One subsystem of GCA_029023785.1 (dienerlab/2026_strain_course), a genome-scale metabolic model of an organism or community that the file does not name: 6 reactions and 7 genes.

1. Dodecanoyl-[acyl-carrier-protein] hydrolase, EC 3.1.2.21
   H2O + Dodecanoyl-ACP => H+ + ACP + ddca  (cytosol)
   Genes: CP118955_1_1410 or CP118955_1_1657 or CP118955_1_1872 or CP118955_1_257 or CP118955_1_806 or CP118955_1_811 or CP118955_1_812

2. fatty-acyl-ACP hydrolase, EC 3.1.2.14
   H2O + Decanoyl-ACP => H+ + ACP + Decanoate  (cytosol)

3. fatty-acyl-ACP hydrolase, EC 3.1.2.14
   H2O + Myristoyl-ACP => H+ + ACP + Myristic acid  (cytosol)

4. fatty-acyl-ACP hydrolase, EC 3.1.2.14
   H2O + Octanoyl-ACP => H+ + ACP + octanoate  (cytosol)

5. fatty-acyl-ACP hydrolase, EC 3.1.2.14
   H2O + Octadecanoyl-ACP => H+ + ACP + ocdca  (cytosol)

6. RXN-9548, EC 3.1.2.14
   H2O + Stearoyl-[acyl-carrier protein] => H+ + ACP + ocdca  (cytosol)

Genes: CP118955_1_1410, CP118955_1_1657, CP118955_1_1872, CP118955_1_257, CP118955_1_806, CP118955_1_811, CP118955_1_812

Subsystem: palmitoleate biosynthesis II (plants and bacteria)